AGORA 1.03 Bifidobacterium thermacidophilum subsp. thermacidophilum DSM 15837: Aminosugar metabolism
Organism: Bifidobacterium thermacidophilum subsp. thermacidophilum DSM 15837
7 reactions and 6 genes.

reaction | equation | compartment | EC | gene rule | PMID
ACGAM2E: N-Acetylglucosamine 2-Epimerase | N-acetyl-D-glucosamine <=> N-acetyl-D-mannosamine | cytosol | 5.1.3.8 | g.239981.CDS.1158 | -
GF6PTA: Glutamine-Fructose-6-Phosphate Transaminase | D-Fructose 6-phosphate + L-glutamine => D-Glucosamine 6-phosphate + L-glutamate(1-) | cytosol | 2.6.1.16 | g.239981.CDS.645 | -
UAGDP: UDP-N-Acetylglucosamine Diphosphorylase | N-Acetyl-D-glucosamine 1-phosphate + H+ + UTP => Diphosphate + UDP-N-acetyl-alpha-D-glucosamine(2-) | cytosol | 2.7.7.23 | g.239981.CDS.386 and g.239981.CDS.386 | -
UAG4E: UDP-N-Acetylglucosamine 4-Epimerase | UDP-N-acetyl-alpha-D-glucosamine(2-) <=> UDP-N-acetyl-D-galactosamine(2-) | cytosol | 5.1.3.2, 5.1.3.7 | g.239981.CDS.91 | -
UAGAAT: UDP-N-acetylglucosamine acyltransferase | (R)-3-Hydroxytetradecanoyl-[acyl-carrier protein] + UDP-N-acetyl-alpha-D-glucosamine(2-) <=> acyl carrier protein + UDP-3-O-(3-hydroxytetradecanoyl)-N-acetylglucosamine | cytosol | 2.3.1.129 | unknown gene | -
UAGCVT_r: UDP-N-acetylglucosamine 1-carboxyvinyltransferase (EC 2.5.1.7) | Phosphoenolpyruvate + UDP-N-acetyl-alpha-D-glucosamine(2-) <=> phosphate + UDP-N-acetyl-3-O-(1-carboxyvinyl)-D-glucosamine | cytosol | 2.5.1.7 | g.239981.CDS.1296 | -
UDPGALM: UDPgalactopyranose mutase | UDP-D-galactose(2-) => UDP-D-galacto-1,4-furanose | cytosol | 5.4.99.9 | g.239981.CDS.781 | -